# Metabolic pathways - Vibrio sp. NTOU-M3 (part 8 of 8)
KEGG pathway vio01100
Organism: Vibrio sp. NTOU-M3 (Prokaryotes > Bacteria > other Gammaproteobacteria > Vibrio)
Genes are placed on KEGG's reference pathway by orthology. The organism may not use every step.
Only part of this genome's gene assignments is listed here.

Further reactions
- 4-Deoxy-L-threo-hex-4-enopyranuronate <=> 5-Dehydro-4-deoxy-D-glucuronate (R13196, EC 4.2.99.25). Catalysed by unsaturated pyranuronate lyase: AB2S62_06195.
- CDP-diacylglycerol <=> Phosphatidylglycerophosphate. CDP-diacylglycerol + sn-Glycerol 3-phosphate <=> CMP + Phosphatidylglycerophosphate (R01801, EC 2.7.8.5). Catalysed by CDP-diacylglycerol---glycerol-3-phosphate 3-phosphatidyltransferase: pgsA (AB2S62_06050).
- Phosphatidylglycerophosphate <=> Phosphatidylglycerol. Phosphatidylglycerophosphate + H2O <=> Phosphatidylglycerol + Orthophosphate (R02029, EC 3.1.3.27). Catalysed by phosphatidylglycerophosphatase A: pgpA (AB2S62_03280); phosphatidylglycerophosphatase B: AB2S62_18145.
- Cardiolipin <=> Phosphatidylglycerol. 2 Phosphatidylglycerol <=> Cardiolipin + Glycerol (R07390, EC 2.7.8.-). Catalysed by cardiolipin synthase A/B: cls (AB2S62_08760).
- D-Glucose 6-phosphate <=> D-Fructose 6-phosphate (R00771, EC 5.3.1.9). Catalysed by glucose-6-phosphate isomerase: pgi; glucose-6-phosphate isomerase, archaeal: AB2S62_15630.
- Lactosylceramide sulfate <=> Gangliotriaosylceramide-II3 sulfate. Gangliotriaosylceramide-II3 sulfate + H2O <=> Lactosylceramide sulfate + N-Acetyl-D-galactosamine (R12963, EC 3.2.1.52). Catalysed by hexosaminidase: AB2S62_10855, AB2S62_12050, AB2S62_16775.
- Glutathione <=> Cys-Gly. Glutathione + H2O <=> Cys-Gly + L-Glutamate (R00494, EC 3.4.19.13). Catalysed by gamma-glutamyltranspeptidase / glutathione hydrolase: ggt (AB2S62_14080).
- Cys-Gly <=> Glycine + L-Cysteine. Cys-Gly + H2O <=> L-Cysteine + Glycine (R00899, EC 3.4.11.1, 3.4.11.2, 3.4.11.23, 3.4.13.-). Catalysed by leucyl aminopeptidase: pepA (AB2S62_02040); aminopeptidase N: pepN (AB2S62_07740); dipeptidase D: AB2S62_03205; PepB aminopeptidase: pepB (AB2S62_03045).
- Glutathione <=> (5-L-Glutamyl)-L-amino acid. Glutathione + L-Amino acid <=> Cys-Gly + (5-L-Glutamyl)-L-amino acid (R01262, EC 2.3.2.2). Catalysed by gamma-glutamyltranspeptidase / glutathione hydrolase: ggt.
- Glutathione <=> R-S-Glutathione. RX + Glutathione <=> Halide + R-S-Glutathione (R03522, EC 2.5.1.18). Catalysed by glutathione S-transferase: AB2S62_14135, AB2S62_18230, AB2S62_19745.
- R-S-Glutathione <=> R-S-Cysteinylglycine. R-S-Glutathione + H2O <=> R-S-Cysteinylglycine + L-Glutamate (R03916, EC 2.3.2.2). Catalysed by gamma-glutamyltranspeptidase / glutathione hydrolase: ggt.
- R-S-Cysteinylglycine <=> S-Substituted L-cysteine. R-S-Cysteinylglycine + H2O <=> S-Substituted L-cysteine + Glycine (R04951, EC 3.4.11.1, 3.4.11.2, 3.4.11.23, 3.4.13.-). Catalysed by leucyl aminopeptidase: pepA; aminopeptidase N: pepN; dipeptidase D: AB2S62_03205; PepB aminopeptidase: pepB.
- Glutathione disulfide <=> Glutathione. 2 Glutathione + NADP+ <=> Glutathione disulfide + NADPH + H+ (R00115, EC 1.8.1.7). Catalysed by glutathione reductase (NADPH): gorA (AB2S62_14140).
- Glutathione disulfide <=> Glutathione. Hydrogen peroxide + 2 Glutathione <=> Glutathione disulfide + 2 H2O (R00274, EC 1.11.1.9). Catalysed by glutathione peroxidase: AB2S62_08120.
- Glutathione disulfide <=> Glutathione. 2 Glutathione + ROOH <=> Glutathione disulfide + H2O + ROH (R12578, EC 1.11.1.27). Catalysed by glutathione-dependent peroxiredoxin: AB2S62_01050.
- L-Fuculose 1-phosphate <=> Glycerone phosphate. L-Fuculose 1-phosphate <=> Glycerone phosphate + (S)-Lactaldehyde (R02262, EC 4.1.2.17). Catalysed by L-fuculose-phosphate aldolase: AB2S62_00530.
- Pyridoxal <=> Pyridoxal phosphate. Pyridoxal phosphate + H2O <=> Pyridoxal + Orthophosphate (R00173, EC 3.1.3.74). Catalysed by pyridoxal phosphatase: AB2S62_00490, AB2S62_18080; sugar-phosphatase / pyridoxal phosphatase: AB2S62_13895.
- 4-Hydroxy-2-oxoglutarate <=> Glyoxylate. 4-Hydroxy-2-oxoglutarate <=> Pyruvate + Glyoxylate (R00470, EC 4.1.3.42). Catalysed by 2-dehydro-3-deoxyphosphogluconate aldolase / (4S)-4-hydroxy-2-oxoglutarate aldolase: AB2S62_06155, AB2S62_08530, AB2S62_16640, AB2S62_19215.
- L-Asparagine <=> L-Aspartate. L-Asparagine + H2O <=> L-Aspartate + Ammonia (R00485, EC 3.5.1.1). Catalysed by L-asparaginase: ansA (AB2S62_04605); L-asparaginase / beta-aspartyl-peptidase: AB2S62_01320.
- L-Asparagine <=> L-Aspartate. ATP + L-Aspartate + L-Glutamine + H2O <=> AMP + Diphosphate + L-Asparagine + L-Glutamate (R00578, EC 6.3.5.4). Catalysed by asparagine synthase (glutamine-hydrolysing): asnB (AB2S62_10840).
- ITP <=> IDP. ITP + H2O <=> IDP + Orthophosphate (R00719, EC 3.6.1.73). Catalysed by inosine/xanthosine triphosphatase: yjjX (AB2S62_02915).
- ITP <=> IMP. ITP + H2O <=> IMP + Diphosphate (R00720, EC 3.6.1.66). Catalysed by XTP/dITP diphosphohydrolase: AB2S62_12720; nucleoside triphosphate diphosphatase: mazG.
- ITP <=> IDP. ATP + IDP <=> ADP + ITP (R00722, EC 2.7.4.6). Catalysed by nucleoside-diphosphate kinase: ndk.
- Ethanol <=> Acetaldehyde. Ethanol + NAD+ <=> Acetaldehyde + NADH + H+ (R00754, EC 1.1.1.1). Catalysed by S-(hydroxymethyl)glutathione dehydrogenase / alcohol dehydrogenase: AB2S62_19460; acetaldehyde dehydrogenase / alcohol dehydrogenase: adhE; alcohol dehydrogenase: yiaY.
- D-Ribose <=> D-Ribose 5-phosphate. ATP + D-Ribose <=> ADP + D-Ribose 5-phosphate (R01051, EC 2.7.1.15). Catalysed by ribokinase: rbsK (AB2S62_16225).
- ADP-ribose <=> D-Ribose 5-phosphate. ADP-ribose + H2O <=> AMP + D-Ribose 5-phosphate (R01054, EC 3.6.1.13, 3.6.1.-). Catalysed by ADP-ribose diphosphatase: nudF (AB2S62_11860), AB2S62_21225; ADP compounds hydrolase: nudE (AB2S62_00325).
- Butanal <=> Butanoyl-CoA. Butanal + CoA + NAD+ <=> Butanoyl-CoA + NADH + H+ (R01172, EC 1.2.1.10). Catalysed by acetaldehyde dehydrogenase / alcohol dehydrogenase: adhE.
- Cob(I)alamin <=> Cobamide coenzyme. ATP + Cob(I)alamin <=> Triphosphate + Cobamide coenzyme (R01492, EC 2.5.1.17). Catalysed by cob(I)alamin adenosyltransferase: cobO.
- Deoxycytidine <=> dCMP. dCMP + H2O <=> Deoxycytidine + Orthophosphate (R01664, EC 3.1.3.5, 3.1.3.89, 3.1.3.-). Catalysed by 5'-nucleotidase: AB2S62_21815, AB2S62_21970; 5'/3'-nucleotidase: surE; 5'-deoxynucleotidase: yfbR; pyrimidine 5'-nucleotidase: yjjG; 5'-nucleotidase / UDP-sugar diphosphatase: ushA.
- Pyridoxal <=> Pyridoxamine. Pyridoxamine + H2O + Oxygen <=> Pyridoxal + Ammonia + Hydrogen peroxide (R01710, EC 1.4.3.5). Catalysed by pyridoxamine 5'-phosphate oxidase: pdxH.
- Pyridoxal <=> Pyridoxine. Pyridoxine + Oxygen <=> Pyridoxal + Hydrogen peroxide (R01711, EC 1.4.3.5). Catalysed by pyridoxamine 5'-phosphate oxidase: pdxH.
- (R)-S-Lactoylglutathione <=> (R)-Lactate. (R)-S-Lactoylglutathione + H2O <=> Glutathione + (R)-Lactate (R01736, EC 3.1.2.6). Catalysed by hydroxyacylglutathione hydrolase: gloB (AB2S62_03415), AB2S62_05745.
- O-Acetyl-L-homoserine <=> L-Homoserine. Acetyl-CoA + L-Homoserine <=> CoA + O-Acetyl-L-homoserine (R01776, EC 2.3.1.31). Catalysed by homoserine O-succinyltransferase/O-acetyltransferase: metA.
- D-Glucosamine <=> D-Glucosamine 6-phosphate. ATP + D-Glucosamine <=> ADP + D-Glucosamine 6-phosphate (R01961, EC 2.7.1.8). Catalysed by glucosamine kinase: AB2S62_12045.
- O-Acetyl-L-homoserine <=> L-Homocysteine. O-Acetyl-L-homoserine + Thiosulfate + Thioredoxin + H+ <=> L-Homocysteine + Sulfite + Thioredoxin disulfide + Acetate (R02026). Catalysed by cystathionine gamma-synthase: AB2S62_00900.
- Nicotinamide-beta-riboside <=> Nicotinamide. Nicotinamide-beta-riboside + Orthophosphate <=> Nicotinamide + alpha-D-Ribose 1-phosphate (R02294, EC 2.4.2.1). Catalysed by purine-nucleoside phosphorylase: deoD.
- Nicotinamide-beta-riboside <=> Nicotinamide D-ribonucleotide. Nicotinamide D-ribonucleotide + H2O <=> Nicotinamide-beta-riboside + Orthophosphate (R02323, EC 3.1.3.5). Catalysed by 5'-nucleotidase: AB2S62_21815, AB2S62_21970; 5'/3'-nucleotidase: surE; 5'-nucleotidase / UDP-sugar diphosphatase: ushA.
- Nicotinamide D-ribonucleotide <=> NAD+. NAD+ + H2O <=> AMP + Nicotinamide D-ribonucleotide (R00103, EC 3.6.1.22, 3.6.1.9). Catalysed by NAD+ diphosphatase: nudC; nucleoside triphosphate diphosphatase: mazG.
- Nicotinamide D-ribonucleotide <=> NAD+. ATP + Nicotinamide D-ribonucleotide <=> Diphosphate + NAD+ (R00137, EC 2.7.7.18). Catalysed by nicotinate-nucleotide adenylyltransferase: AB2S62_19605.
- Nicotinamide D-ribonucleotide <=> Nicotinate D-ribonucleotide. Nicotinamide D-ribonucleotide + H2O <=> Nicotinate D-ribonucleotide + Ammonia (R02322, EC 3.5.1.42). Catalysed by nicotinamide-nucleotide amidase: pncC (AB2S62_02060).
- Deoxycytidine <=> Deoxyuridine. Deoxycytidine + H2O <=> Deoxyuridine + Ammonia (R02485, EC 3.5.4.5). Catalysed by cytidine deaminase: cdd.
- Deoxyuridine <=> dUMP. ATP + Deoxyuridine <=> ADP + dUMP (R02099, EC 2.7.1.21). Catalysed by thymidine kinase: AB2S62_04955.
- Deoxyuridine <=> dUMP. dUMP + H2O <=> Deoxyuridine + Orthophosphate (R02102, EC 3.1.3.5, 3.1.3.89, 3.1.3.-). Catalysed by 5'-nucleotidase: AB2S62_21815, AB2S62_21970; 5'/3'-nucleotidase: surE; 5'-deoxynucleotidase: yfbR; pyrimidine 5'-nucleotidase: yjjG; 5'-nucleotidase / UDP-sugar diphosphatase: ushA.
- Deoxyuridine <=> Uracil. Deoxyuridine + Orthophosphate <=> Uracil + 2-Deoxy-D-ribose 1-phosphate (R02484, EC 2.4.2.3, 2.4.2.4, 2.4.2.1). Catalysed by uridine phosphorylase: udp; thymidine phosphorylase: deoA; purine-nucleoside phosphorylase: deoD.
- (R)-S-Lactoylglutathione <=> Methylglyoxal. (R)-S-Lactoylglutathione <=> Glutathione + Methylglyoxal (R02530, EC 4.4.1.5). Catalysed by lactoylglutathione lyase: AB2S62_09720, gloA (AB2S62_10620).
- Mannitol <=> D-Mannitol 1-phosphate. Protein N(pi)-phospho-L-histidine + Mannitol <=> Protein histidine + D-Mannitol 1-phosphate (R02704, EC 2.7.1.197). Catalysed by mannitol PTS system EIIA component: AB2S62_05610; mannitol PTS system EIICBA or EIICB component: AB2S62_05615.
- beta-D-Fructose 6-phosphate <=> alpha-D-Glucose 6-phosphate. alpha-D-Glucose 6-phosphate <=> beta-D-Fructose 6-phosphate (R02740, EC 5.3.1.9). Catalysed by glucose-6-phosphate isomerase: pgi; glucose-6-phosphate isomerase, archaeal: AB2S62_15630.
- 2-Deoxy-D-ribose 1-phosphate <=> 2-Deoxy-D-ribose 5-phosphate (R02749, EC 5.4.2.7). Catalysed by phosphopentomutase: AB2S62_11555, AB2S62_18195.
- 2-Deoxy-D-ribose 5-phosphate <=> D-Glyceraldehyde 3-phosphate. 2-Deoxy-D-ribose 5-phosphate <=> D-Glyceraldehyde 3-phosphate + Acetaldehyde (R01066, EC 4.1.2.4). Catalysed by deoxyribose-phosphate aldolase: deoC (AB2S62_11565).
- 2-Deoxy-D-ribose 5-phosphate <=> Deoxyribose. 2-Deoxy-D-ribose 5-phosphate + ADP <=> Deoxyribose + ATP (R02750, EC 2.7.1.15). Catalysed by ribokinase: rbsK.
- 3-Oxoacyl-[acyl-carrier protein] <=> (3R)-3-Hydroxyacyl-[acyl-carrier protein]. (3R)-3-Hydroxyacyl-[acyl-carrier protein] + NADP+ <=> 3-Oxoacyl-[acyl-carrier protein] + NADPH + H+ (R02767, EC 1.1.1.100). Catalysed by 3-oxoacyl-[acyl-carrier protein] reductase: fabG, AB2S62_15770, AB2S62_17735.
- (3R)-3-Hydroxyacyl-[acyl-carrier protein] <=> trans-2,3-Dehydroacyl-[acyl-carrier protein]. (3R)-3-Hydroxyacyl-[acyl-carrier protein] <=> trans-2,3-Dehydroacyl-[acyl-carrier protein] + H2O (R10208, EC 4.2.1.59). Catalysed by 3-hydroxyacyl-[acyl-carrier protein] dehydratase / trans-2-decenoyl-[acyl-carrier protein] isomerase: fabA; 3-hydroxyacyl-[acyl-carrier-protein] dehydratase: fabZ.
- UDP-N-acetylmuramoyl-L-alanine <=> UDP-N-acetylmuramoyl-L-alanyl-D-glutamate. ATP + UDP-N-acetylmuramoyl-L-alanine + D-Glutamate <=> ADP + Orthophosphate + UDP-N-acetylmuramoyl-L-alanyl-D-glutamate (R02783, EC 6.3.2.9). Catalysed by UDP-N-acetylmuramoylalanine--D-glutamate ligase: murD (AB2S62_11715).
- UDP-N-acetylmuramoyl-L-alanyl-gamma-D-glutamyl-L-lysine <=> UDPMurNAc(oyl-L-Ala-D-gamma-Glu-L-Lys-D-Ala-D-Ala). ATP + UDP-N-acetylmuramoyl-L-alanyl-gamma-D-glutamyl-L-lysine + D-Alanyl-D-alanine <=> ADP + Orthophosphate + UDPMurNAc(oyl-L-Ala-D-gamma-Glu-L-Lys-D-Ala-D-Ala) (R04573, EC 6.3.2.10). Catalysed by UDP-N-acetylmuramoyl-tripeptide--D-alanyl-D-alanine ligase: murF.
- UDPMurNAc(oyl-L-Ala-D-gamma-Glu-L-Lys-D-Ala-D-Ala) <=> MurAc(oyl-L-Ala-D-gamma-Glu-L-Lys-D-Ala-D-Ala)-diphospho-undecaprenol. UDPMurNAc(oyl-L-Ala-D-gamma-Glu-L-Lys-D-Ala-D-Ala) + di-trans,poly-cis-Undecaprenyl phosphate <=> UMP + MurAc(oyl-L-Ala-D-gamma-Glu-L-Lys-D-Ala-D-Ala)-diphospho-undecaprenol (R05629, EC 2.7.8.13). Catalysed by phospho-N-acetylmuramoyl-pentapeptide-transferase: mraY.
- MurAc(oyl-L-Ala-D-gamma-Glu-L-Lys-D-Ala-D-Ala)-diphospho-undecaprenol <=> Undecaprenyl-diphospho-N-acetylmuramoyl-(N-acetylglucosamine)-L-alanyl-gamma-D-glutamyl-L-lysyl-D-alanyl-D-alanine. MurAc(oyl-L-Ala-D-gamma-Glu-L-Lys-D-Ala-D-Ala)-diphospho-undecaprenol + UDP-N-acetyl-alpha-D-glucosamine <=> Undecaprenyl-diphospho-N-acetylmuramoyl-(N-acetylglucosamine)-L-alanyl-gamma-D-glutamyl-L-lysyl-D-alanyl-D-alanine + UDP (R05662, EC 2.4.1.227). Catalysed by UDP-N-acetylglucosamine--N-acetylmuramyl-(pentapeptide) pyrophosphoryl-undecaprenol N-acetylglucosamine transferase: murG.
- XTP <=> Xanthosine 5'-phosphate. XTP + H2O <=> Xanthosine 5'-phosphate + Diphosphate (R02720, EC 3.6.1.66). Catalysed by XTP/dITP diphosphohydrolase: AB2S62_12720.
- Pantetheine <=> Pantetheine 4'-phosphate. ATP + Pantetheine <=> ADP + Pantetheine 4'-phosphate (R02971, EC 2.7.1.33). Catalysed by type I pantothenate kinase: coaA.
- 3-Mercaptolactate <=> Mercaptopyruvate. 3-Mercaptolactate + NAD+ <=> Mercaptopyruvate + NADH + H+ (R03104, EC 1.1.1.27). Catalysed by L-lactate dehydrogenase: AB2S62_08155.
- UDP-N-acetylmuramoyl-L-alanine <=> UDP-N-acetylmuramate. ATP + UDP-N-acetylmuramate + L-Alanine <=> ADP + Orthophosphate + UDP-N-acetylmuramoyl-L-alanine (R03193, EC 6.3.2.8). Catalysed by UDP-N-acetylmuramate--alanine ligase: murC (AB2S62_11700).
- O-Acetyl-L-homoserine <=> L-Cystathionine. O-Acetyl-L-homoserine + L-Cysteine <=> L-Cystathionine + Acetate (R03217, EC 2.5.1.48). Catalysed by cystathionine gamma-synthase: AB2S62_00900.
- 2',3'-Cyclic AMP <=> 3'-AMP. 2',3'-Cyclic AMP + H2O <=> 3'-AMP (R03537, EC 3.1.4.16). Catalysed by 2',3'-cyclic-nucleotide 2'-phosphodiesterase / 3'-nucleotidase: cpdB (AB2S62_13035).
- 3'-AMP <=> Adenosine. 3'-AMP + H2O <=> Adenosine + Orthophosphate (R01562, EC 3.1.3.6). Catalysed by 2',3'-cyclic-nucleotide 2'-phosphodiesterase / 3'-nucleotidase: cpdB; 5'/3'-nucleotidase: surE.
- 2',3'-Cyclic UMP <=> 3'-UMP. 2',3'-Cyclic UMP + H2O <=> 3'-UMP (R03538, EC 3.1.4.16). Catalysed by 2',3'-cyclic-nucleotide 2'-phosphodiesterase / 3'-nucleotidase: cpdB.
- 3'-UMP <=> Uridine. 3'-UMP + H2O <=> Uridine + Orthophosphate (R01877, EC 3.1.3.6). Catalysed by 2',3'-cyclic-nucleotide 2'-phosphodiesterase / 3'-nucleotidase: cpdB; 5'/3'-nucleotidase: surE.
- Carbamate <=> Carbamoyl phosphate. ATP + Carbamate <=> ADP + Carbamoyl phosphate (R01395, EC 2.7.2.2, 6.3.5.5). Catalysed by carbamate kinase: arcC; carbamoyl-phosphate synthase large subunit: carB; carbamoyl-phosphate synthase small subunit: carA.
- L-Selenocysteine <=> L-Alanine + Hydrogen selenide. L-Selenocysteine + Reduced acceptor <=> Hydrogen selenide + L-Alanine + Acceptor (R03599, EC 4.4.1.16). Catalysed by cysteine desulfurase / selenocysteine lyase: AB2S62_06400.
- Glutaminyl-tRNA <=> L-Glutamine. ATP + L-Glutamine + tRNA(Gln) <=> AMP + Diphosphate + Glutaminyl-tRNA (R03652, EC 6.1.1.18). Catalysed by glutaminyl-tRNA synthetase: glnS (AB2S62_10815).
- Phylloquinone <=> Phylloquinol. Phylloquinone + NADH + H+ <=> Phylloquinol + NAD+ (R03816, EC 1.6.5.2). Catalysed by NAD(P)H dehydrogenase (quinone): wrbA, AB2S62_11630.
- 2',3'-Cyclic CMP <=> 3'-CMP. 2',3'-Cyclic CMP + H2O <=> 3'-CMP (R03929, EC 3.1.4.16). Catalysed by 2',3'-cyclic-nucleotide 2'-phosphodiesterase / 3'-nucleotidase: cpdB.
- 3'-CMP <=> Cytidine. 3'-CMP + H2O <=> Cytidine + Orthophosphate (R02370, EC 3.1.3.6). Catalysed by 2',3'-cyclic-nucleotide 2'-phosphodiesterase / 3'-nucleotidase: cpdB; 5'/3'-nucleotidase: surE.
- 3-Hydroxyisovaleryl-CoA <=> 3-Methylcrotonyl-CoA. 3-Hydroxyisovaleryl-CoA <=> 3-Methylcrotonyl-CoA + H2O (R04137, EC 4.2.1.17). Catalysed by 3-hydroxyacyl-CoA dehydrogenase / enoyl-CoA hydratase / 3-hydroxybutyryl-CoA epimerase: fadJ; 3-hydroxyacyl-CoA dehydrogenase / enoyl-CoA hydratase / 3-hydroxybutyryl-CoA epimerase / enoyl-CoA isomerase: fadB.
- Globoside <=> alpha-D-Galactosyl-(1->4)-beta-D-galactosyl-(1->4)-beta-D-glucosyl-(1<->1)-ceramide. alpha-D-Galactosyl-(1->4)-beta-D-galactosyl-(1->4)-beta-D-glucosyl-(1<->1)-ceramide + N-Acetyl-D-galactosamine <=> Globoside + H2O (R04184, EC 3.2.1.52). Catalysed by hexosaminidase: AB2S62_10855, AB2S62_12050, AB2S62_16775.
- alpha-D-Galactosyl-(1->4)-beta-D-galactosyl-(1->4)-beta-D-glucosyl-(1<->1)-ceramide <=> Lactosylceramide. alpha-D-Galactosyl-(1->4)-beta-D-galactosyl-(1->4)-beta-D-glucosyl-(1<->1)-ceramide + H2O <=> D-Galactose + Lactosylceramide (R03618, EC 3.2.1.22). Catalysed by alpha-galactosidase: AB2S62_09585.
- (2S,3S)-3-Hydroxy-2-methylbutanoyl-CoA <=> 2-Methylacetoacetyl-CoA. (2S,3S)-3-Hydroxy-2-methylbutanoyl-CoA + NAD+ <=> 2-Methylacetoacetyl-CoA + NADH + H+ (R04203, EC 1.1.1.35). Catalysed by 3-hydroxyacyl-CoA dehydrogenase / enoyl-CoA hydratase / 3-hydroxybutyryl-CoA epimerase: fadJ; 3-hydroxyacyl-CoA dehydrogenase / enoyl-CoA hydratase / 3-hydroxybutyryl-CoA epimerase / enoyl-CoA isomerase: fadB.
- (2S,3S)-3-Hydroxy-2-methylbutanoyl-CoA <=> 2-Methylbut-2-enoyl-CoA. (2S,3S)-3-Hydroxy-2-methylbutanoyl-CoA <=> 2-Methylbut-2-enoyl-CoA + H2O (R04204, EC 4.2.1.17). Catalysed by 3-hydroxyacyl-CoA dehydrogenase / enoyl-CoA hydratase / 3-hydroxybutyryl-CoA epimerase: fadJ; 3-hydroxyacyl-CoA dehydrogenase / enoyl-CoA hydratase / 3-hydroxybutyryl-CoA epimerase / enoyl-CoA isomerase: fadB.
- N-Acetyl-D-galactosaminyl-(N-acetylneuraminyl)-D-galactosyl-D-glucosylceramide <=> GM3. N-Acetyl-D-galactosaminyl-(N-acetylneuraminyl)-D-galactosyl-D-glucosylceramide + H2O <=> GM3 + N-Acetyl-D-galactosamine (R04586, EC 3.2.1.52). Catalysed by hexosaminidase: AB2S62_10855, AB2S62_12050, AB2S62_16775.
- L-Selenocysteine <=> L-Selenocystathionine. O-Phosphorylhomoserine + L-Selenocysteine <=> L-Selenocystathionine + Orthophosphate (R04944, EC 2.5.1.48). Catalysed by cystathionine gamma-synthase: AB2S62_00900.
- L-Selenocystathionine <=> Selenohomocysteine. L-Selenocystathionine + H2O <=> Selenohomocysteine + Ammonia + Pyruvate (R04941, EC 4.4.1.13). Catalysed by cysteine-S-conjugate beta-lyase: AB2S62_08765; cysteine-S-conjugate beta-lyase: AB2S62_17800.
- Selenohomocysteine <=> L-Selenomethionine. Selenohomocysteine + 5-Methyltetrahydropteroyltri-L-glutamate <=> L-Selenomethionine + Tetrahydropteroyltri-L-glutamate (R09365, EC 2.1.1.13, 2.1.1.14). Catalysed by 5-methyltetrahydrofolate--homocysteine methyltransferase: metH; 5-methyltetrahydropteroyltriglutamate--homocysteine methyltransferase: metE.
- L-Selenomethionine <=> Selenomethionyl-tRNA(Met). ATP + L-Selenomethionine + tRNA(Met) <=> AMP + Diphosphate + Selenomethionyl-tRNA(Met) (R04773, EC 6.1.1.10). Catalysed by methionyl-tRNA synthetase: metG (AB2S62_10490).
- L-Selenocysteine <=> L-Selenocystathionine. O-Succinyl-L-homoserine + L-Selenocysteine <=> L-Selenocystathionine + Succinate (R04946, EC 2.5.1.48). Catalysed by cystathionine gamma-synthase: AB2S62_00900.
- GA2 <=> Lactosylceramide. GA2 + H2O <=> Lactosylceramide + N-Acetyl-D-galactosamine (R03492, EC 3.2.1.52). Catalysed by hexosaminidase: AB2S62_10855, AB2S62_12050, AB2S62_16775.
- 2',3'-Cyclic GMP <=> Guanosine 3'-phosphate. 2',3'-Cyclic GMP + H2O <=> Guanosine 3'-phosphate (R05135, EC 3.1.4.16). Catalysed by 2',3'-cyclic-nucleotide 2'-phosphodiesterase / 3'-nucleotidase: cpdB.
- Guanosine 3'-phosphate <=> Guanosine. Guanosine 3'-phosphate + H2O <=> Guanosine + Orthophosphate (R02148, EC 3.1.3.6). Catalysed by 2',3'-cyclic-nucleotide 2'-phosphodiesterase / 3'-nucleotidase: cpdB; 5'/3'-nucleotidase: surE.
- trans-3-Chloroallyl aldehyde <=> trans-3-Chloro-2-propene-1-ol. trans-3-Chloro-2-propene-1-ol + NAD+ <=> trans-3-Chloroallyl aldehyde + NADH + H+ (R05233, EC 1.1.1.1). Catalysed by S-(hydroxymethyl)glutathione dehydrogenase / alcohol dehydrogenase: AB2S62_19460; acetaldehyde dehydrogenase / alcohol dehydrogenase: adhE; alcohol dehydrogenase: yiaY.
- cis-3-Chloroallyl aldehyde <=> cis-3-Chloro-2-propene-1-ol. cis-3-Chloro-2-propene-1-ol + NAD+ <=> cis-3-Chloroallyl aldehyde + NADH + H+ (R05234, EC 1.1.1.1). Catalysed by S-(hydroxymethyl)glutathione dehydrogenase / alcohol dehydrogenase: AB2S62_19460; acetaldehyde dehydrogenase / alcohol dehydrogenase: adhE; alcohol dehydrogenase: yiaY.
- Reduced riboflavin <=> Riboflavin. Reduced riboflavin + NADP+ <=> Riboflavin + NADPH + H+ (R05707, EC 1.5.1.41). Catalysed by NAD(P)H-flavin reductase: fre.
- L-Allothreonine <=> Glycine. L-Allothreonine <=> Glycine + Acetaldehyde (R06171, EC 4.1.2.48). Catalysed by threonine aldolase: ltaE.
- N-Acetyl-D-galactosamine <=> N-Acetyl-D-galactosamine 6-phosphate. N-Acetyl-D-galactosamine + Protein N(pi)-phospho-L-histidine <=> N-Acetyl-D-galactosamine 6-phosphate + Protein histidine (R08366, EC 2.7.1.-). Catalysed by N-acetylgalactosamine PTS system EIIA component: agaF (AB2S62_08270), agaF (AB2S62_18280); N-acetylgalactosamine PTS system EIIB component: agaV (AB2S62_08255), agaV (AB2S62_18295); N-acetylgalactosamine PTS system EIIC component: agaW (AB2S62_08260), agaW (AB2S62_18290).
- N-Acetyl-D-galactosamine 6-phosphate <=> D-Galactosamine 6-phosphate. N-Acetyl-D-galactosamine 6-phosphate + H2O <=> D-Galactosamine 6-phosphate + Acetate (R05168, EC 3.5.1.-). Catalysed by N-acetylgalactosamine-6-phosphate deacetylase: nagA (AB2S62_18275).
- D-Galactosamine <=> D-Galactosamine 6-phosphate. D-Galactosamine + Protein N(pi)-phospho-L-histidine <=> D-Galactosamine 6-phosphate + Protein histidine (R08367, EC 2.7.1.-). Catalysed by N-acetylgalactosamine PTS system EIIA component: agaF.
- Reduced riboflavin <=> Riboflavin. Reduced riboflavin + NAD+ <=> Riboflavin + NADH + H+ (R09750, EC 1.5.1.41). Catalysed by NAD(P)H-flavin reductase: fre.
- Linamarin <=> Acetone cyanohydrin. Linamarin + H2O <=> Acetone cyanohydrin + beta-D-Glucose (R10040, EC 3.2.1.21). Catalysed by beta-glucosidase: AB2S62_06760.
- (S)-2-Aminobutanoate <=> 2-Oxobutanoate. (S)-2-Aminobutanoate + 2-Oxoglutarate <=> 2-Oxobutanoate + L-Glutamate (R10991, EC 2.6.1.42). Catalysed by branched-chain amino acid aminotransferase: ilvE.
- (S)-2-Aminobutanoate <=> gamma-L-Glutamyl-L-2-aminobutyrate. ATP + L-Glutamate + (S)-2-Aminobutanoate <=> ADP + Orthophosphate + gamma-L-Glutamyl-L-2-aminobutyrate (R10993, EC 6.3.2.2). Catalysed by glutamate---cysteine ligase: gshA.
- gamma-L-Glutamyl-L-2-aminobutyrate <=> Ophthalmate. ATP + gamma-L-Glutamyl-L-2-aminobutyrate + Glycine <=> ADP + Orthophosphate + Ophthalmate (R10994, EC 6.3.2.3). Catalysed by glutathione synthase: gshB, AB2S62_16925.
- H. pylori KDO2-lipid IVA <=> Stearoyl-KDO2-lipid IVA. Octadecanoyl-[acyl-carrier protein] + H. pylori KDO2-lipid IVA <=> Stearoyl-KDO2-lipid IVA + Acyl-carrier protein (R12193, EC 2.3.1.-). Catalysed by Kdo2-lipid IVA lauroyltransferase/acyltransferase: AB2S62_00650.
- Acyl-[acyl-carrier protein] <=> Acyl phosphate. Acyl-[acyl-carrier protein] + Orthophosphate <=> Acyl phosphate + Acyl-carrier protein (R12240, EC 2.3.1.274). Catalysed by phosphate acyltransferase: plsX (AB2S62_04695).
- Daidzin <=> Daidzein. Daidzin + H2O <=> Daidzein + beta-D-Glucose (R13051, EC 3.2.1.21). Catalysed by beta-glucosidase: AB2S62_06760.
- Acyl-[acyl-carrier protein] + Malonyl-[acyl-carrier protein] <=> 3-Oxoacyl-[acyl-carrier protein] + CO2 + Acyl-carrier protein (R02768, EC 2.3.1.179, 2.3.1.41). Catalysed by 3-oxoacyl-[acyl-carrier-protein] synthase I: fabB, AB2S62_17725; 3-oxoacyl-[acyl-carrier-protein] synthase II: fabF, AB2S62_17740.

Other genes on the map
- ccoN (AB2S62_07650): (GenBank) cytochrome-c oxidase, cbb3-type subunit I [K00404; EC 7.1.1.9]
- ccoO (AB2S62_07645): cytochrome c oxidase cbb3-type subunit II [K00405]
- ccoP (AB2S62_07635): cytochrome c oxidase cbb3-type subunit III [K00406]
- petA (AB2S62_11800): (GenBank) ubiquinol-cytochrome c reductase iron-sulfur subunit [K00411; EC 7.1.1.8]
- cydX (AB2S62_07095): (GenBank) cytochrome bd-I oxidase subunit CydX [K00424; EC 7.1.1.7]
- cydX (AB2S62_09555): (GenBank) cytochrome bd-I oxidase subunit CydX [K00424; EC 7.1.1.7]
- atpB (AB2S62_14635): F-type H+-transporting ATPase subunit a [K02108]
- atpF (AB2S62_14625): F-type H+-transporting ATPase subunit b [K02109]
- atpE (AB2S62_14630): F-type H+-transporting ATPase subunit c [K02110]
- atpA (AB2S62_14615): (GenBank) F0F1 ATP synthase subunit alpha [K02111; EC 7.1.2.2, 7.2.2.1]
- atpD (AB2S62_14605): (GenBank) F0F1 ATP synthase subunit beta [K02112; EC 7.1.2.2, 7.2.2.1]
- atpH (AB2S62_14620): F-type H+-transporting ATPase subunit delta [K02113]
- atpG (AB2S62_14610): F-type H+-transporting ATPase subunit gamma [K02115]
- ctaD (AB2S62_16625): (GenBank) cytochrome c oxidase subunit I [K02274; EC 7.1.1.9]
- coxB (AB2S62_16630): (GenBank) cytochrome c oxidase subunit II [K02275; EC 7.1.1.9]
- AB2S62_16615: cytochrome c oxidase subunit 3 [K02276; EC 7.1.1.9]
- nagB (AB2S62_17480): (GenBank) glucosamine-6-phosphate deaminase [K02564; EC 3.5.99.6]
- AB2S62_19165: glucosamine-6-phosphate deaminase [K02564; EC 3.5.99.6]
- waaF (AB2S62_00710): (GenBank) lipopolysaccharide heptosyltransferase II [K02843; EC 2.4.99.24]
- AB2S62_00700: O-antigen ligase family protein [K02847; EC 2.4.99.26]
- AB2S62_00735: glycosyltransferase family 9 protein [K02849; EC 2.4.99.25]
- torC (AB2S62_09605): trimethylamine-N-oxide reductase (cytochrome c), cytochrome c-type subunit TorC [K03532]
- AB2S62_11735: penicillin-binding transpeptidase domain-containing protein [K03587; EC 3.4.16.4]
- AB2S62_09340: NAD(P)/FAD-dependent oxidoreductase [K03885; EC 1.6.5.9]
- mrcB (AB2S62_12105): (GenBank) penicillin-binding protein 1B [K05365; EC 2.4.99.28, 3.4.16.4]
- AB2S62_01060: penicillin-binding protein 1A [K05366; EC 2.4.99.28, 3.4.16.4]
- mrdA (AB2S62_03600): (GenBank) penicillin-binding protein 2 [K05515; EC 3.4.16.4]
- AB2S62_03585: serine hydrolase [K07258; EC 3.4.16.4]
- AB2S62_16950: serine hydrolase [K07258; EC 3.4.16.4]
- dacB (AB2S62_11990): (GenBank) serine-type D-Ala-D-Ala carboxypeptidase [K07259; EC 3.4.16.4, 3.4.21.-]

Modules complete in this genome
- Valine/isoleucine biosynthesis, pyruvate => valine / 2-oxobutanoate => isoleucine (M00019)
- Serine biosynthesis, glycerate-3P => serine (M00020)
- Cysteine biosynthesis, serine => cysteine (M00021)
- Shikimate pathway, phosphoenolpyruvate + erythrose-4P => chorismate (M00022)
- Tryptophan biosynthesis, chorismate => tryptophan (M00023)
- Phenylalanine biosynthesis, chorismate => phenylpyruvate => phenylalanine (M00024)
- Tyrosine biosynthesis, chorismate => HPP => tyrosine (M00025)
- Riboflavin biosynthesis, plants and bacteria, GTP => riboflavin/FMN/FAD (M00125)
- Tetrahydrofolate biosynthesis, GTP => THF (M00126)
- Fumarate reductase, prokaryotes (M00150)
- Histidine biosynthesis, PRPP => histidine (M00026)
- Ornithine biosynthesis, glutamate => ornithine (M00028)
- Thiamine biosynthesis, prokaryotes, AIR (+ DXP/tyrosine) => TMP/TPP (M00127)
- De novo purine biosynthesis, PRPP + glutamine => IMP (M00048)
- Adenine ribonucleotide biosynthesis, IMP => ADP,ATP (M00049)
- Guanine ribonucleotide biosynthesis, IMP => GDP,GTP (M00050)
- De novo pyrimidine biosynthesis, glutamine (+ PRPP) => UMP (M00051)
- Pyrimidine ribonucleotide biosynthesis, UMP => UDP/UTP,CDP/CTP (M00052)
- Cytochrome c oxidase, cbb3-type (M00156)
- Ectoine biosynthesis, aspartate => ectoine (M00033)
- Deoxyribonucleotide biosynthesis, ADP/GDP/CDP/UDP => dATP/dGTP/dCTP/dUTP (M00053)
- beta-Oxidation, acyl-CoA synthesis (M00086)
- KDO2-lipid A biosynthesis, Raetz pathway, LpxL-LpxM type (M00060)
- Glucuronate degradation, glucuronate => pyruvate + glyceraldehyde-3P (M00061)
- ADP-LDmanHep biosynthesis, sedoheptulose-7P => ADP-LDmanHep (M00064)
- C1-unit interconversion, prokaryotes (M00140)
- Cytochrome bd ubiquinol oxidase (M00153)
- Tyrosine degradation, tyrosine => homogentisate (M00044)
- Histidine degradation, histidine => N-formiminoglutamate => glutamate (M00045)
- Succinate dehydrogenase, prokaryotes (M00149)
- Citrate cycle, first carbon oxidation, oxaloacetate => 2-oxoglutarate (M00010)
- Citrate cycle, second carbon oxidation, 2-oxoglutarate => oxaloacetate (M00011)
- Glyoxylate cycle (M00012)
- Glycolysis, core module involving three-carbon compounds (M00002)
- Gluconeogenesis, oxaloacetate => fructose-6P (M00003)
- Pentose phosphate pathway (Pentose phosphate cycle) (M00004)
- PRPP biosynthesis, ribose-5P => PRPP (M00005)
- Pentose phosphate pathway, oxidative phase, glucose-6P => ribulose-5P (M00006)
- NAD biosynthesis, aspartate => quinolinate => NAD (M00115)
- Menaquinone biosynthesis, chorismate (+ polyprenyl-PP) => menaquinol (M00116)
- Ubiquinone biosynthesis, prokaryotes, chorismate (+ polyprenyl-PP) => ubiquinol (M00117)
- Glutathione biosynthesis, glutamate => glutathione (M00118)
- Pentose phosphate pathway, non-oxidative phase, fructose-6P => ribose-5P (M00007)
- Citrate cycle (TCA cycle, Krebs cycle) (M00009)
- Proline biosynthesis, glutamate => proline (M00015)
- Lysine biosynthesis, succinyl-DAP pathway, aspartate => lysine (M00016)
- Methionine biosynthesis, aspartate => homoserine => methionine (M00017)
- Threonine biosynthesis, aspartate => homoserine => threonine (M00018)
- Coenzyme A biosynthesis, pantothenate => CoA (M00120)
- Heme biosynthesis, plants and bacteria, glutamate => heme (M00121)
- Cobalamin biosynthesis, cobyrinate a,c-diamide => cobalamin (M00122)
- Biotin biosynthesis, pimeloyl-ACP/CoA => biotin (M00123)
- Pyridoxal phosphate biosynthesis, erythrose-4P => pyridoxal-P (M00124)
- Assimilatory sulfate reduction, sulfate => H2S (M00176)
- Cytochrome bc1 complex respiratory unit (M00151)
- Cytochrome c oxidase, prokaryotes (M00155)
- Ascorbate degradation, ascorbate => D-xylulose-5P (M00550)
- Galactonate degradation, De Ley-Doudoroff pathway, galactonate => glycerate-3P (M00552)
- Glycine cleavage system (M00621)
- Dissimilatory nitrate reduction, nitrate => ammonia (M00530)
- Isoleucine biosynthesis, threonine => 2-oxobutanoate => isoleucine (M00570)
- F-type ATPase, prokaryotes and chloroplasts (M00157)
- Phosphate acetyltransferase-acetate kinase pathway, acetyl-CoA => acetate (M00579)
- Leucine biosynthesis, 2-oxoisovalerate => 2-oxoisocaproate (M00432)
- Fatty acid biosynthesis, initiation (M00082)
- Fatty acid biosynthesis, elongation (M00083)
- CAM (Crassulacean acid metabolism), dark (M00168)
- Pyruvate oxidation, pyruvate => acetyl-CoA (M00307)
- beta-Oxidation (M00087)
- Phosphatidylethanolamine (PE) biosynthesis, PA => PS => PE (M00093)
- Arginine biosynthesis, ornithine => arginine (M00844)
- Glycogen degradation, glycogen => glucose-6P (M00855)
- Glycogen biosynthesis, glucose-1P => glycogen/starch (M00854)
- Lipoic acid biosynthesis, plants and bacteria, octanoyl-ACP => dihydrolipoyl-E2/H (M00881)
- Molybdenum cofactor biosynthesis, GTP => molybdenum cofactor (M00880)
- Proline degradation, proline => glutamate (M00970)
- UDP-GlcNAc biosynthesis, prokaryotes, Fru-6P => UDP-GlcNAc (M00909)
- UDP-MurNAc biosynthesis, Fru-6P => UDP-MurNAc (M00995)
- PreQ1 biosynthesis, GTP => 7-Aminomethyl-7-deazaguanine (M00988)
- Methylcitrate cycle (M00982)
